Organism: Homo sapiens
Category: Metabolic

Description
A triglyceride (TG, triacylglycerol, TAG, or triacylglyceride) is an ester derived from glycerol and three fatty acids. Triglycerides are the main constituents of body fat in humans and other animals, as well as vegetable fat. They are also present in the blood to enable the bidirectional transference of adipose fat and blood glucose from the liver, and are a major component of human skin oils. (Wikipedia) De novo biosynthesis of triglycerides is also known as the phosphatidic acid pathway, and it is mainly associated with the liver and adipose tissue. All membrane-localized enzymes are coloured dark green in the image. First, dihydroxyacetone phosphate (or glycerone phosphate) from glycolysis is used by the cytosolic enzyme glycerol-3-phosphate dehydrogenase [NAD(+)] to synthesize sn-glycerol 3-phosphate. Second, the mitochondrial outer membrane enzyme glycerol-3-phosphate acyltransferase esterifies an acyl-group to the sn-1 position of sn-glycerol 3-phosphate to form 1-acyl-sn-glycerol 3-phosphate (lysophosphatidic acid or LPA). The next three steps are localized to the endoplasmic reticulum membrane. The enzyme 1-acyl-sn-glycerol-3-phosphate acyltransferase converts LPA into phosphatidic acid (1,2-diacyl-sn-glycerol 3-phosphate) by esterifying an acyl-group to the sn-2 position of the glycerol backbone. Next, magnesium-dependent phosphatidate phosphatase catalyzes the conversion of phosphatidic acid into diacylglycerol. Last, the enzyme diacylglycerol O-acyltransferase synthesizes triacylglycerol from diacylglycerol and a fatty acyl-CoA.

Proteins
Glycerol-3-phosphate acyltransferase 1, mitochondrial (GPAM, Q9HCL2); Glycerol-3-phosphate dehydrogenase [NAD(+)], cytoplasmic (GPD1, P21695); 1-acyl-sn-glycerol-3-phosphate acyltransferase alpha (AGPAT1, Q99943); Diacylglycerol O-acyltransferase 1 (DGAT1, O75907); Phosphatidate phosphatase LPIN1 (LPIN1, Q14693)

Metabolites
Coenzyme A; DG(22:1(13Z)/22:5(4Z,7Z,10Z,13Z,16Z)/0:0); Dihomo-gamma-Linolenoyl-CoA; Dihydroxyacetone phosphate; Erucoyl-CoA; Glycerol 3-phosphate; Hydrogen Ion; LPA(22:1(13Z)/0:0); NAD; NADH; Osbondoyl-CoA; PA(22:1(13Z)/22:5(4Z,7Z,10Z,13Z,16Z)); Phosphate; TG(22:1(13Z)/22:5(4Z,7Z,10Z,13Z,16Z)/20:3(8Z,11Z,14Z)); Water

Reactions and transport
1. NADH + Dihydroxyacetone phosphate + Hydrogen Ion => NAD + Glycerol 3-phosphate; catalyst: Glycerol-3-phosphate dehydrogenase [NAD(+)], cytoplasmic (GPD1)
2. Glycerol 3-phosphate + Erucoyl-CoA => Coenzyme A + LPA(22:1(13Z)/0:0); catalyst: Glycerol-3-phosphate acyltransferase 1, mitochondrial (GPAM)
3. LPA(22:1(13Z)/0:0) + Osbondoyl-CoA => Coenzyme A + PA(22:1(13Z)/22:5(4Z,7Z,10Z,13Z,16Z)); catalyst: 1-acyl-sn-glycerol-3-phosphate acyltransferase alpha (AGPAT1)
4. Water + PA(22:1(13Z)/22:5(4Z,7Z,10Z,13Z,16Z)) => DG(22:1(13Z)/22:5(4Z,7Z,10Z,13Z,16Z)/0:0) + Phosphate; catalyst: Phosphatidate phosphatase LPIN1 (LPIN1)
5. DG(22:1(13Z)/22:5(4Z,7Z,10Z,13Z,16Z)/0:0) + Dihomo-gamma-Linolenoyl-CoA => Coenzyme A + TG(22:1(13Z)/22:5(4Z,7Z,10Z,13Z,16Z)/20:3(8Z,11Z,14Z)); catalyst: Diacylglycerol O-acyltransferase 1 (DGAT1)

Linked pathways
Glycolysis via Dihydroxyacetone phosphate

References
PMID 18238778, PMID 21873652, PMID 16214399, PMID 8944226, PMID 24549054, PMID 7772607, PMID 14702039, PMID 17974005

Pathway: De Novo Triacylglycerol Biosynthesis TG(22:1(13Z)/22:5(4Z,7Z,10Z,13Z,16Z)/20:3(8Z,11Z,14Z)) (SMP0036904, PW037806)